Phosphatidylcholine biosynthesis PC(16:1(9Z)/18:1(9Z)) (PW002901)

Organism: Saccharomyces cerevisiae S288C
Source: YMDB

Reactions of these enzymes among the pathway's metabolites
1. PE(16:1(9Z)/18:1(9Z)) + S-Adenosyl-L-methionine => PE-NMe(16:1(9Z)/18:1(9Z)) + hydron + S-Adenosylhomocysteine; enzyme: Phosphatidylethanolamine N-methyltransferase (PEM1)
2. PE-NMe(16:1(9Z)/18:1(9Z)) + S-Adenosyl-L-methionine => PE-NMe2(16:1(9Z)/18:1(9Z)) + S-Adenosylhomocysteine + hydron; enzyme: Methylene-fatty-acyl-phospholipid synthase (OPI3)
3. PE-NMe2(16:1(9Z)/18:1(9Z)) + S-Adenosylmethionine => S-Adenosylhomocysteine + Hydrogen Ion + PC(16:1(9Z)/18:1(9Z)); enzyme: Methylene-fatty-acyl-phospholipid synthase (OPI3)
4. PE-NMe(16:1(9Z)/18:1(9Z)) + S-Adenosylmethionine => PE-NMe2(16:1(9Z)/18:1(9Z)) + S-Adenosylhomocysteine + Hydrogen Ion; enzyme: Methylene-fatty-acyl-phospholipid synthase (OPI3)
5. PE(16:1(9Z)/18:1(9Z)) + S-Adenosylmethionine => PE-NMe(16:1(9Z)/18:1(9Z)) + Hydrogen Ion + S-Adenosylhomocysteine; enzyme: Phosphatidylethanolamine N-methyltransferase (PEM1)

Proteins
Phosphatidylethanolamine N-methyltransferase (PEM1, YGR157W, P05374); Methylene-fatty-acyl-phospholipid synthase (OPI3, YJR073C, P05375)

Metabolites
S-Adenosylhomocysteine; S-Adenosylmethionine; S-Adenosyl-L-methionine; hydron; PA(16:0/16:1(9Z)); PC(16:1(9Z)/18:1(9Z)); PE(16:1(9Z)/18:1(9Z)); PE-NMe2(16:1(9Z)/18:1(9Z)); PE-NMe(16:1(9Z)/18:1(9Z))